Path2Models BMID000000140384: Folate biosynthesis
Organism: Mycobacterium africanum (strain GM041182)
22 reactions and 24 genes.
The model assigns no subsystems; reactions are grouped by the KEGG pathway of their KEGG reaction, so a group may be only a fragment of its pathway. Arrows are two-way because the pipeline did not curate directions.

1. dihydrofolate:NAD+ oxidoreductase (MNXR14999_i), EC 1.5.1.3
   H(+) + NADH(2-) + folate <=> dihydrofolate(2-) + NAD(+)  (intracellular)
   Genes: MAF_27680

2. 5,6,7,8-tetrahydrofolate:NAD+ oxidoreductase (MNXR14705_i), EC 1.5.1.3
   H(+) + NADH(2-) + dihydrofolate(2-) <=> (6S)-5,6,7,8-tetrahydrofolate + NAD(+)  (intracellular)
   Genes: MAF_27680

3. 5,6,7,8-tetrahydrofolate:NAD+ oxidoreductase (MNXR14706_i), EC 1.5.1.3
   2 H(+) + 2 NADH(2-) + folate <=> (6S)-5,6,7,8-tetrahydrofolate + 2 NAD(+)  (intracellular)
   Genes: MAF_27680

4. 5,6,7,8-tetrahydrofolate:NADP+ oxidoreductase (MNXR1561_i), EC 1.5.1.3
   H(+) + dihydrofolate(2-) + NADPH <=> NADP(+) + (6S)-5,6,7,8-tetrahydrofolate  (intracellular)
   Genes: MAF_27680 or MetaCyc_GJCK_2790_MONOMER

5. dihydrofolate:NADP+ oxidoreductase (MNXR2269_i), EC 1.5.1.3
   H(+) + NADPH + folate <=> dihydrofolate(2-) + NADP(+)  (intracellular)
   Genes: MAF_27680

6. 7,8-dihydropteroate:L-glutamate ligase (ADP-forming) (MNXR32670_i), EC 6.3.2.12, 6.3.2.17
   H(+) + dihydrofolate(2-) + ADP + phosphate <=> ATP + L-glutamate + 7,8-dihydropteroate  (intracellular)
   Genes: MAF_24640 or MetaCyc_GJCK_2478_MONOMER

7. 2-amino-4-hydroxy-6-hydroxymethyl-7,8-dihydropteridine-diphosphate:4-aminobenzoate 2-amino-4-hydroxydihydropteridine-6-methenyltransferase (MNXR55231_i), EC 2.5.1.15
   2-Amino-4-hydroxy-6-hydroxymethyl-7,8-dihydropteridine diphosphate + 4-aminobenzoate <=> diphosphate(3-) + 7,8-dihydropteroate  (intracellular)
   Genes: MAF_12260 or MAF_36210 or MetaCyc_GJCK_1238_MONOMER or MetaCyc_GJCK_3643_MONOMER

8. 2-amino-4-hydroxy-6-hydroxymethyl-7,8-dihydropteridine:4-aminobenzoate 2-amino-4-hydroxydihydropteridine-6-methenyltransferase (MNXR1587_i), EC 2.5.1.15
   H2O + 7,8-dihydropteroate <=> 4-aminobenzoate + 2-amino-6-(hydroxymethyl)-7,8-dihydropteridin-4-ol  (intracellular)
   Genes: MAF_12260 or MAF_36210

9. ATP:2-amino-4-hydroxy-6-hydroxymethyl-7,8-dihydropteridine 6'-pyrophosphotransferase (MNXR55638_i), EC 2.7.6.3
   H(+) + 2-Amino-4-hydroxy-6-hydroxymethyl-7,8-dihydropteridine diphosphate + AMP <=> ATP + 2-amino-6-(hydroxymethyl)-7,8-dihydropteridin-4-ol  (intracellular)
   Genes: MAF_36190 or MetaCyc_GJCK_3641_MONOMER

10. 2-amino-4-hydroxy-6-(D-erythro-1,2,3-trihydroxypropyl)-7,8-dihydropteridine glycolaldehyde-lyase (MNXR1567_i), EC 4.1.2.25
   7,8-dihydroneopterin <=> glycolaldehyde + 2-amino-6-(hydroxymethyl)-7,8-dihydropteridin-4-ol  (intracellular)
   Genes: MAF_36200 or MetaCyc_GJCK_3642_MONOMER

11. 4-amino-4-deoxychorismate pyruvate-lyase (MNXR467_i), EC 4.1.3.38
   H(+) + pyruvate + 4-aminobenzoate <=> 4-amino-4-deoxychorismate(1-)  (intracellular)
   Genes: MAF_08220

12. GTP 8,9-lyase (cyclic pyranopterin monophosphate-forming) (MNXR61132_i), EC 4.1.99.18
   H2O + GTP <=> diphosphate(3-) + cyclic pyranopterin monophosphate hydrate  (intracellular)
   Genes: MAF_08730 or MAF_08780 or MAF_31160 or MAF_31180 or MAF_33380 or MAF_33400

13. R09395 (MNXR61133_i)
   cyclic pyranopterin monophosphate hydrate + 2 a sulfur acceptor <=> Molybdopterin  (intracellular)
   Genes: MAF_08750 or MAF_31190 or MAF_31260 or MAF_33350

14. R04638 (MNXR1717_i), EC 3.6.1.-, 3.6.1.n4
   H2O + 7,8-dihydroneopterin 3'-triphosphate(4-) <=> H(+) + diphosphate(3-) + 7,8-dihydroneopterin 3'-phosphate(2-)  (intracellular)

15. R04621 (MNXR1716_i), EC 3.6.1.-
   phosphate + 7,8-dihydroneopterin <=> 7,8-dihydroneopterin 3'-phosphate(2-) + H2O  (intracellular)

16. Tetrahydrofolyl-[Glu](n):L-glutamate gamma-ligase (ADP-forming) (MNXR36005_i), EC 6.3.2.17
   Tetrahydrofolyl-[Glu](n) + ATP + L-glutamate <=> Tetrahydrofolyl-[Glu](n) + ADP + phosphate  (intracellular)
   Genes: MAF_24640

17. Tetrahydrofolate:L-glutamate gamma-ligase (ADP-forming) (MNXR55940_i), EC 6.3.2.17
   ATP + (6S)-5,6,7,8-tetrahydrofolate + L-glutamate <=> a tetrahydrofolate-glutamate + ADP + phosphate  (intracellular)
   Genes: MAF_24640

18. 5,6,7,8-tetrahydrofolate:NADP+ oxidoreductase (MNXR14707_i), EC 1.5.1.3
   2 H(+) + 2 NADPH + folate <=> 2 NADP(+) + (6S)-5,6,7,8-tetrahydrofolate  (intracellular)
   Genes: MAF_27680

19. 2-Amino-4-hydroxy-6-(erythro-1,2,3-trihydroxypropyl) dihydropteridine triphosphate hydrolase (MNXR59688_i), EC 3.5.4.16
   H(+) + H2O + 7,8-dihydroneopterin 3'-triphosphate(4-) <=> 2,5-Diamino-6-(5'-triphosphoryl-3',4'-trihydroxy-2'-oxopentyl)- amino-4-oxopyrimidine  (intracellular)
   Genes: MAF_36220

20. 2,5-Diaminopyrimidine nucleoside triphosphate mutase (MNXR59765_i), EC 3.5.4.16
   H(+) + triaminopyrimidine triphosphate <=> 2,5-Diamino-6-(5'-triphosphoryl-3',4'-trihydroxy-2'-oxopentyl)- amino-4-oxopyrimidine  (intracellular)
   Genes: MAF_36220

21. GTP 8,9-hydrolase (MNXR59148_i), EC 3.5.4.16
   H(+) + H2O + GTP <=> Formamidopyrimidine nucleoside triphosphate  (intracellular)
   Genes: MAF_36220

22. formamidopyrimidine nucleoside triphosphate amidohydrolase (MNXR59764_i), EC 3.5.4.16
   H2O + Formamidopyrimidine nucleoside triphosphate <=> 2 H(+) + formate + triaminopyrimidine triphosphate  (intracellular)
   Genes: MAF_36220